Anaplerotic Reactions in an organism or community that the file does not name
Subsystem of iY75_1357 (pascalaldo/bigg_models_data), a genome-scale metabolic model of an organism or community that the file does not name. It holds 8 reactions and 10 genes.
The model file names no subsystems; reactions are grouped by the subsystem or pathway that their identifiers have in BiGG, VMH, KEGG or MetaCyc, so a group may be only a fragment of its pathway.

reaction | equation | compartment | EC | gene rule | PMID
Isocitrate lyase | Isocitrate → Glyoxylate + Succinate | cytosol | 4.1.3.1 | Y75_p3902 | -
malate synthase | Acetyl-CoA + Glyoxylate + H2O → CoA + H+ + L-Malate | cytosol | 2.3.3.9 | Y75_p3901 or Y75_p2904 | -
malic enzyme (NAD) | L-Malate + NAD+ → CO2 + NADH + Pyruvate | cytosol | 1.1.1.38, 1.1.1.39 | Y75_p1455 | -
malic enzyme (NADP) | L-Malate + NADP+ → CO2 + NADPH + Pyruvate | cytosol | 1.1.1.40 | Y75_p2415 | -
inorganic diphosphatase | H2O + Diphosphate → H+ + 2 Phosphate | cytosol | 3.6.1.1 | Y75_p2682 or Y75_p4112 or Y75_p2455 | -
inorganic triphosphatase | H2O + Inorganic triphosphate → H+ + Phosphate + Diphosphate | cytosol | 3.6.1.25 | Y75_p2455 or Y75_p2682 | -
phosphoenolpyruvate carboxylase | CO2 + H2O + Phosphoenolpyruvate → H+ + Oxaloacetate + Phosphate | cytosol | 4.1.1.31 | Y75_p3232 | -
phosphoenolpyruvate carboxykinase | ATP + Oxaloacetate → ADP + CO2 + Phosphoenolpyruvate | cytosol | 4.1.1.49 | Y75_p3773 | -

Genes: Y75_p3902, Y75_p3901, Y75_p2904, Y75_p1455, Y75_p2415, Y75_p2682, Y75_p4112, Y75_p2455, Y75_p3232, Y75_p3773